A KEGG organism pathway
Organism: Klebsiella pneumoniae 32192 (Prokaryotes > Bacteria > Enterobacteria > Klebsiella)
Projected from a reference pathway through KEGG orthologs, so not all of it need apply to this organism.

## Reaction sequence 1
1) L-Valine <=> 3-Methyl-2-oxobutanoic acid. L-Valine + 2-Oxoglutarate <=> 3-Methyl-2-oxobutanoic acid + L-Glutamate (R01214, EC 2.6.1.42). Catalysed by branched-chain amino acid aminotransferase: KU54_025795.
2) 3-Methyl-2-oxobutanoic acid => 2-Dehydropantoate. 5,10-Methylenetetrahydrofolate + 3-Methyl-2-oxobutanoic acid + H2O <=> Tetrahydrofolate + 2-Dehydropantoate (R01226, EC 2.1.2.11). Catalysed by 3-methyl-2-oxobutanoate hydroxymethyltransferase: panB (KU54_022160).
3) 2-Dehydropantoate <=> (R)-Pantoate. (R)-Pantoate + NADP+ <=> 2-Dehydropantoate + NADPH + H+ (R02472, EC 1.1.1.169). Catalysed by 2-dehydropantoate 2-reductase: KU54_020875, KU54_014365.
4) New starting compound: L-Aspartate => beta-Alanine. L-Aspartate <=> beta-Alanine + CO2 (R00489, EC 4.1.1.11). Catalysed by aspartate 1-decarboxylase: KU54_022170.
5) (R)-Pantoate + beta-Alanine => Pantothenate. ATP + (R)-Pantoate + beta-Alanine <=> AMP + Diphosphate + Pantothenate (R02473, EC 6.3.2.1). Catalysed by pantoate--beta-alanine ligase: panC (KU54_022165).

## Reaction sequence 2
1) Pantothenate => D-4'-Phosphopantothenate. ATP + Pantothenate <=> ADP + D-4'-Phosphopantothenate (R03018, EC 2.7.1.33). Catalysed by type I pantothenate kinase: KU54_025660.
2) D-4'-Phosphopantothenate => (R)-4'-Phosphopantothenoyl-L-cysteine. CTP + D-4'-Phosphopantothenate + L-Cysteine <=> CMP + Diphosphate + (R)-4'-Phosphopantothenoyl-L-cysteine (R04231, EC 6.3.2.5). Catalysed by phosphopantothenoylcysteine decarboxylase / phosphopantothenate---cysteine ligase: KU54_000670.
3) (R)-4'-Phosphopantothenoyl-L-cysteine => Pantetheine 4'-phosphate. (R)-4'-Phosphopantothenoyl-L-cysteine <=> Pantetheine 4'-phosphate + CO2 (R03269, EC 4.1.1.36). Catalysed by phosphopantothenoylcysteine decarboxylase / phosphopantothenate---cysteine ligase: KU54_000670.
4) Pantetheine 4'-phosphate <=> Dephospho-CoA. ATP + Pantetheine 4'-phosphate <=> Diphosphate + Dephospho-CoA (R03035, EC 2.7.7.3). Catalysed by pantetheine-phosphate adenylyltransferase: coaD (KU54_000695).
5) Dephospho-CoA => CoA. ATP + Dephospho-CoA <=> ADP + CoA (R00130, EC 2.7.1.24). Catalysed by dephospho-CoA kinase: coaE (KU54_022370).

## Further reactions
* Pantetheine 4'-phosphate <=> Dephospho-CoA. Dephospho-CoA + H2O <=> Pantetheine 4'-phosphate + AMP (R03036, EC 3.6.1.9). Catalysed by nucleoside triphosphate diphosphatase: mazG (KU54_005450).
* CoA + Apo-[acyl-carrier protein] => Acyl-carrier protein + Adenosine 3',5'-bisphosphate. CoA + Apo-[acyl-carrier protein] <=> Adenosine 3',5'-bisphosphate + Acyl-carrier protein (R01625, EC 2.7.8.7). Catalysed by holo-[acyl-carrier protein] synthase: acpS (KU54_006595).
* Acyl-carrier protein => Pantetheine 4'-phosphate + Apo-[acyl-carrier protein]. Acyl-carrier protein + H2O <=> Pantetheine 4'-phosphate + Apo-[acyl-carrier protein] (R01623, EC 3.1.4.14). Catalysed by acyl carrier protein phosphodiesterase: KU54_020995.
* Pyruvate => (S)-2-Acetolactate. (S)-2-Acetolactate + CO2 <=> 2 Pyruvate (R00226, EC 2.2.1.6). Catalysed by acetolactate synthase I/II/III large subunit: KU54_005660, KU54_011140, KU54_004290, KU54_022490, KU54_000165, KU54_025785; acetolactate synthase I/III small subunit: ilvH (KU54_022485), KU54_000170; acetolactate synthase II small subunit: ilvM (KU54_025790).
* (S)-2-Acetolactate => (R)-2,3-Dihydroxy-3-methylbutanoate. (R)-2,3-Dihydroxy-3-methylbutanoate + NADP+ <=> (S)-2-Acetolactate + NADPH + H+ (R04439, EC 1.1.1.86). Catalysed by ketol-acid reductoisomerase: KU54_025815.
* (R)-2,3-Dihydroxy-3-methylbutanoate => 3-Methyl-2-oxobutanoic acid. (R)-2,3-Dihydroxy-3-methylbutanoate <=> 3-Methyl-2-oxobutanoic acid + H2O (R04441, EC 4.2.1.9). Catalysed by dihydroxy-acid dehydratase: KU54_025800.
* 3-Ureidopropionate => beta-Alanine. 3-Ureidopropionate + H2O <=> beta-Alanine + CO2 + Ammonia (R00905, EC 3.5.1.6). Catalysed by beta-ureidopropionase / N-carbamoyl-L-amino-acid hydrolase: KU54_017180.
* Pantetheine => Pantetheine 4'-phosphate. ATP + Pantetheine <=> ADP + Pantetheine 4'-phosphate (R02971, EC 2.7.1.33). Catalysed by type I pantothenate kinase: KU54_025660.
* N-((R)-Pantothenoyl)-L-cysteine => (R)-4'-Phosphopantothenoyl-L-cysteine. ATP + N-((R)-Pantothenoyl)-L-cysteine <=> ADP + (R)-4'-Phosphopantothenoyl-L-cysteine (R04391, EC 2.7.1.33). Catalysed by type I pantothenate kinase: KU54_025660.

The pathway described above: Pantothenate and CoA biosynthesis - Klebsiella pneumoniae 32192
KEGG pathway kpne00770
Class: Metabolism > Metabolism of cofactors and vitamins

## Modules complete in this genome
* Valine/isoleucine biosynthesis, pyruvate => valine / 2-oxobutanoate => isoleucine (M00019)
* Pantothenate biosynthesis, valine/L-aspartate => pantothenate (M00119)
* Coenzyme A biosynthesis, pantothenate => CoA (M00120)
